# Cardiolipin Biosynthesis CL(12:0/12:0/18:1(9Z)/26:1(11Z)) (PW006046)

Organism: Saccharomyces cerevisiae S288C
Source: YMDB

## Reactions of these enzymes among the pathway's metabolites
1. PA(12:0/12:0) + Hydrogen Ion + Cytidine triphosphate => Pyrophosphate + CDP-DG(12:0/12:0); enzyme: Phosphatidate cytidylyltransferase (CDS1), Phosphatidate cytidylyltransferase, mitochondrial (TAM41)
2. CDP-DG(12:0/12:0) + Glycerol 3-phosphate => PGP(12:0/12:0) + Hydrogen Ion + Cytidine monophosphate; enzyme: CDP-diacylglycerol--glycerol-3-phosphate 3-phosphatidyltransferase (PGS1)
3. PGP(12:0/12:0) + Water => Phosphate + PG(12:0/12:0); enzyme: Phosphatidylglycerophosphatase GEP4, mitochondrial (GEP4)
4. PG(12:0/12:0) + CDP-DG(18:1(9Z)/26:1(11Z)) => Cytidine monophosphate + Hydrogen Ion + CL(12:0/12:0/18:1(9Z)/26:1(11Z)); enzyme: Cardiolipin synthase (CRD1)
5. CL(12:0/12:0/18:1(9Z)/26:1(11Z)) => 1-MLCL(0:0/12:0/12:0/18:1(9Z)); enzyme: Cld1p (N1P9W4)
6. 2-MLCL(12:0/12:0/18:1(9Z)/0:0) => CL(12:0/12:0/18:1(9Z)/26:1(11Z)); enzyme: Taz1p (N1NWI7)

## Proteins
Probable 1-acyl-sn-glycerol-3-phosphate acyltransferase (SLC1, YDL052C, P33333); Glycerol-3-phosphate O-acyltransferase 1 (GPT1, YBL011W, P32784); Glycerol-3-phosphate O-acyltransferase 2 (GPT2, YKR067W, P36148); Lysophospholipid acyltransferase (ALE1, YOR175C, Q08548); CDP-diacylglycerol--glycerol-3-phosphate 3-phosphatidyltransferase (PGS1, YCL004W, P25578); Phosphatidate cytidylyltransferase (CDS1, YBR029C, P38221); Cardiolipin synthase (CRD1, YDL142C, Q07560); Lipase 5 (TGL5, YOR081C, Q12043); Lipase 4 (TGL4, YKR089C, P36165); Phosphatidylglycerophosphatase GEP4, mitochondrial (GEP4, YHR100C, P38812); Taz1p (N1NWI7); Cld1p (N1P9W4); Mitochondrial distribution and morphology protein 35 (MDM35, YKL053C-A, O60200); Mitochondrial distribution and morphology protein 10 (MDM10, YAL010C, P18409); Maintenance of mitochondrial morphology protein 1 (MMM1, YLL006W, P41800); Mitochondrial distribution and morphology protein 34 (MDM34, YGL219C, P53083); Phosphatidate cytidylyltransferase, mitochondrial (TAM41, YGR046W, P53230); Protein UPS1, mitochondrial (UPS1, YLR193C, Q05776); Lysophosphatidic acid:oleoyl-CoA acyltransferase 1 (LOA1, YPR139C, Q06508); Mitochondrial distribution and morphology protein 12 (MDM12, YOL009C, Q92328)

## Metabolites
Coenzyme A; Glycerol 3-phosphate; Pyrophosphate; LPA(16:0/0:0); Cytidine triphosphate; Palmityl-CoA; Dihydroxyacetone phosphate; Cytidine monophosphate; NADPH; NADP; hexadec-2-enoyl-CoA; palmitoyl-CoA; hydron; water; phosphate; PA(16:0/16:1(9Z)); CL(12:0/12:0/18:1(9Z)/26:1(11Z)); 1-MLCL(0:0/12:0/12:0/18:1(9Z)); 2-MLCL(12:0/12:0/18:1(9Z)/0:0); CDP-DG(12:0/12:0); CDP-DG(18:1(9Z)/26:1(11Z)); PA(12:0/12:0); PG(12:0/12:0); Glycerone phosphate; PGP(12:0/12:0)